Glycerolipid metabolism in [Clostridium] sp. CAG:7 (metagenomic species pangenome msp_0079)
Subsystem of Gut microbiome atlas model msp_0079, a genome-scale metabolic model of [Clostridium] sp. CAG:7 (metagenomic species pangenome msp_0079). It holds 14 reactions.
The model file names no subsystems; reactions are grouped by the subsystem or pathway that their identifiers have in BiGG, VMH, KEGG or MetaCyc, so a group may be only a fragment of its pathway.

reaction | equation | compartment | EC | gene rule | PMID
rxn00762: Glycerol:NAD+ oxidoreductase | NADH + H+ + Glycerone => NAD + Glycerol | cytosol | 1.1.1.6 | - | -
rxn00615: ATP:glycerol 3-phosphotransferase | ATP + Glycerol => ADP + Glycerol-3-phosphate | cytosol | 2.7.1.30 | - | -
rxn05901: acyl-CoA:sn-glycerol-3-phosphate 1-O-acyltransferase | Glycerol-3-phosphate + Acyl-CoA => CoA + 1-Acyl-sn-glycerol 3-phosphate | cytosol | 2.3.1.15 | - | -
rxn06140: 1-acylglycerol-3-phosphate O-acyltransferase | 1-Acyl-sn-glycerol 3-phosphate + Acyl-CoA => CoA + 1,2-diacyl-sn-glycerol 3-phosphate | cytosol | 2.3.1.51 | - | -
rxn00763: Glycerol:NAD+ oxidoreductase | NADH + H+ + D-Glyceraldehyde => NAD + Glycerol | cytosol | 1.1.1.1, 1.1.1.2, 1.1.1.21, 1.1.1.72 | - | -
rxn00765: Glycerol:NADP+ oxidoreductase | NADPH + H+ + D-Glyceraldehyde => NADP + Glycerol | cytosol | 1.1.1.1, 1.1.1.2, 1.1.1.21, 1.1.1.72 | - | -
rxn01286: D-Glyceraldehyde:NAD+ oxidoreductase | H2O + NAD + D-Glyceraldehyde => NADH + 2 H+ + Glycerate | cytosol | 1.2.1.3 | - | -
rxn02235: propane-1,3-diol:NAD+ 1-oxidoreductase | NADH + H+ + 3-Hydroxypropanal => NAD + 1,3-Propanediol | cytosol | 1.1.1.202 | - | -
rxn11609: Digalactosyl-diacylglycerol galactohydrolase | H2O + DGDG => Galactose + MGDG | cytosol | 3.2.1.22 | - | -
rxn06139: ATP:1,2-diacylglycerol 3-phosphotransferase | ATP + 1,2-Diacyl-sn-glycerol => ADP + 1,2-diacyl-sn-glycerol 3-phosphate | cytosol | 2.7.1.107 | - | -
rxn06217: 1,2-Diacyl-sn-glycerol acylhydrolase | H2O + 1,2-Diacyl-sn-glycerol => Carboxylic acid + H+ + Glyceride | cytosol | 3.1.1.3, 3.1.1.79 | - | -
rxn06219: UDPglucose:1,2-diacylglycerol 3-D-glucosyltransferase | UDP-glucose + 1,2-Diacyl-sn-glycerol <=> UDP + Glcbeta1->3acyl2Gro | cytosol | 2.4.1.157 | - | -
rxn06671: Diglucosyl diacylglycerol synthase | UDP-glucose + Glcbeta1->3acyl2Gro <=> UDP + Diglucosyl-diacylglycerol | cytosol | 2.4.1.- | - | -
rxn06850: Phosphatidylglycerol:membrane-derived-oligosaccharide-D-glucose | Phosphatidylglycerol + Diglucosyl-diacylglycerol <=> 1,2-Diacyl-sn-glycerol + Glycerophosphoglycoglycerolipid | cytosol | 2.7.8.20 | - | -